2,4,5-trichlorophenoxyacetate degradation in an organism or community that the file does not name
Subsystem of SGB_021 (petemeng/metagenomics-best-practices), a genome-scale metabolic model of an organism or community that the file does not name. It holds 3 reactions and 3 genes.

1. 3-oxoadipate:NAD+ oxidoreductase (rxn02141_c0), EC 1.3.1.32
   H+ + NADH + Maleylacetate -> NAD + 3-Oxoadipate  (cytosol)
   Genes: SGB_021__k141_1197_15 or SGB_021__k141_40548_2 or SGB_021__k141_45155_50

2. 3-oxoadipate:NADP+ oxidoreductase (rxn02142_c0), EC 1.3.1.32
   H+ + NADPH + Maleylacetate -> NADP + 3-Oxoadipate  (cytosol)
   Genes: SGB_021__k141_1197_15 or SGB_021__k141_40548_2 or SGB_021__k141_45155_50

3. maleylacetate reductase (rxn16086_c0), EC 1.3.1.32
   H+ + NADH + 5-Methylmaleylacetate -> NAD + 2-Methyl-3-oxoadipate  (cytosol)
   Genes: SGB_021__k141_1197_15 or SGB_021__k141_40548_2 or SGB_021__k141_45155_50